# Lysine degradation - Pseudomonas aeruginosa PAO581
KEGG pathway paeo00310
Organism: Pseudomonas aeruginosa PAO581 (Prokaryotes > Bacteria > other Gammaproteobacteria > Pseudomonas)
The steps and any description are KEGG's general ones. This genome's genes are matched to them by orthology.
Class: Metabolism > Amino acid metabolism

Lysine degradation, bacteria, L-lysine => glutarate => succinate/acetyl-CoA (module M00957, partly present):
1. L-Lysine => 5-Aminopentanamide. Reaction R00449. No gene is listed for this step.
2. 5-Aminopentanamide => 5-Aminopentanoate. Reaction R02273. No gene is listed for this step.
3. 5-Aminopentanoate <=> 5-Oxopentanoate. 5-Aminopentanoate + 2-Oxoglutarate <=> 5-Oxopentanoate + L-Glutamate (R02274, EC 2.6.1.48). Catalysed by 5-aminovalerate/4-aminobutyrate aminotransferase: gabT (M801_272).
4. 5-Oxopentanoate <=> Glutarate. 5-Oxopentanoate + NAD+ + H2O <=> Glutarate + NADH + H+ (R02401, EC 1.2.1.20). Catalysed by succinate-semialdehyde dehydrogenase / glutarate-semialdehyde dehydrogenase: M801_271.
5. Glutarate + 2-Oxoglutarate => (S)-2-Hydroxyglutarate + Succinate. Reaction R12216. No gene is listed for this step.
6. (S)-2-Hydroxyglutarate => 2-Oxoglutarate. Reaction R12217. No gene is listed for this step.
7. From the product of step 4: Glutarate => Glutaryl-CoA. Glutarate + Succinyl-CoA <=> Glutaryl-CoA + Succinate (R13035, EC 2.8.3.-). Catalysed by glutaryl-CoA transferase: M801_456.
8. Glutaryl-CoA => Crotonoyl-CoA. Glutaryl-CoA + Electron-transferring flavoprotein <=> Crotonoyl-CoA + Reduced electron-transferring flavoprotein + CO2 (R02488, EC 1.3.8.6). Catalysed by glutaryl-CoA dehydrogenase: M801_457.
9. Crotonoyl-CoA => (S)-3-Hydroxybutanoyl-CoA. (S)-3-Hydroxybutanoyl-CoA <=> Crotonoyl-CoA + H2O (R03026, EC 4.2.1.17). Catalysed by enoyl-CoA hydratase: M801_1673, M801_3580; 3-hydroxyacyl-CoA dehydrogenase / enoyl-CoA hydratase / 3-hydroxybutyryl-CoA epimerase: M801_1784; 3-hydroxyacyl-CoA dehydrogenase / enoyl-CoA hydratase / 3-hydroxybutyryl-CoA epimerase / enoyl-CoA isomerase: fadB (M801_2985).
10. (S)-3-Hydroxybutanoyl-CoA <=> Acetoacetyl-CoA. (S)-3-Hydroxybutanoyl-CoA + NAD+ <=> Acetoacetyl-CoA + NADH + H+ (R01975, EC 1.1.1.35). Catalysed by 3-hydroxyacyl-CoA dehydrogenase / enoyl-CoA hydratase / 3-hydroxybutyryl-CoA epimerase: M801_1784; 3-hydroxyacyl-CoA dehydrogenase / enoyl-CoA hydratase / 3-hydroxybutyryl-CoA epimerase / enoyl-CoA isomerase: fadB.
11. Acetoacetyl-CoA => Acetyl-CoA. 2 Acetyl-CoA <=> CoA + Acetoacetyl-CoA (R00238, EC 2.3.1.9). Catalysed by acetyl-CoA C-acetyltransferase: M801_2063, M801_3920, M801_1783, M801_4816, M801_2491.

Further reactions:
* Delta1-Piperideine-2-carboxylate => L-Pipecolate. L-Pipecolate + NADP+ <=> Delta1-Piperideine-2-carboxylate + NADPH + H+ (R02203, EC 1.5.1.21). Catalysed by delta1-piperideine-2-carboxylate reductase: M801_1291.
* L-Pipecolate => (S)-2,3,4,5-Tetrahydropyridine-2-carboxylate. (S)-2,3,4,5-Tetrahydropyridine-2-carboxylate <=> L-Pipecolate (R08414). Catalysed by L-pipecolate oxidase: M801_1064.
* L-2-Aminoadipate 6-semialdehyde <=> L-2-Aminoadipate (R13037). Catalysed by L-aminoadipate-semialdehyde dehydrogenase: M801_1063.
* [Dihydrolipoyllysine-residue succinyltransferase] S-glutaryldihydrolipoyllysine => Glutaryl-CoA. Glutaryl-CoA + Enzyme N6-(dihydrolipoyl)lysine <=> CoA + [Dihydrolipoyllysine-residue succinyltransferase] S-glutaryldihydrolipoyllysine (R02571, EC 2.3.1.61). Catalysed by 2-oxoglutarate dehydrogenase E2 component (dihydrolipoamide succinyltransferase): sucB (M801_1630).
* Enzyme N6-(dihydrolipoyl)lysine => Enzyme N6-(lipoyl)lysine. Enzyme N6-(dihydrolipoyl)lysine + NAD+ <=> Enzyme N6-(lipoyl)lysine + NADH + H+ (R07618, EC 1.8.1.4). Catalysed by dihydrolipoyl dehydrogenase: lpdA (M801_2322), lpdA (M801_4863), lpdA (M801_1631).
* 4-Trimethylammoniobutanal => 4-Trimethylammoniobutanoate. 4-Trimethylammoniobutanal + NAD+ + H2O <=> 4-Trimethylammoniobutanoate + NADH + H+ (R03283, EC 1.2.1.3). Catalysed by aldehyde dehydrogenase (NAD+): M801_4934.
